One subsystem of KBase model GCF_000785705.2, a genome-scale metabolic model of Methylomonas denitrificans: 46 reactions and 44 genes.
The model file names no subsystems; reactions are grouped by the subsystem or pathway that their identifiers have in BiGG, VMH, KEGG or MetaCyc, so a group may be only a fragment of its pathway.

reaction | equation | compartment | EC | gene rule | PMID
guanosine-3',5'-bis(diphosphate) 3'-diphosphohydrolase | H2O + Guanosine 3',5'-bis(diphosphate) -> PPi + GDP | cytosol | 3.1.7.2 | JT25_RS00275 | -
ATP:AMP phosphotransferase | ATP + AMP + H+ <-> 2 ADP | cytosol | 2.7.4.3 | JT25_RS14060 | -
Adenine aminohydrolase | H2O + H+ + Adenine -> NH3 + HYXN | cytosol | 3.5.4.2 | JT25_RS10405 | -
IMP:diphosphate phospho-D-ribosyltransferase | PRPP + HYXN -> PPi + H+ + IMP | cytosol | 2.4.2.8 | JT25_RS19595 | -
IMP:L-aspartate ligase (GDP-forming) | GTP + L-Aspartate + IMP -> Phosphate + GDP + 2 H+ + Adenylosuccinate | cytosol | 6.3.4.4 | JT25_RS17105 | -
N6-(1,2-dicarboxyethyl)AMP AMP-lyase (fumarate-forming) | Adenylosuccinate <-> AMP + Fumarate | cytosol | 4.3.2.2 | JT25_RS04030 | -
1-(5'-Phosphoribosyl)-5-amino-4-(N-succinocarboxamide)-imidazole AMP-lyase | SAICAR <-> H+ + Fumarate + AICAR | cytosol | 4.3.2.2 | JT25_RS04030 | -
10-Formyltetrahydrofolate:5'-phosphoribosyl-5-amino-4-imidazolecarboxamide formyltransferase | 10-Formyltetrahydrofolate + AICAR <-> Tetrahydrofolate + FAICAR | cytosol | 2.1.2.3 | JT25_RS05070 | -
IMP 1,2-hydrolase (decyclizing) | H2O + IMP <-> FAICAR | cytosol | 2.1.2.3, 3.5.4.10 | JT25_RS05070 | -
Inosine 5'-monophosphate phosphohydrolase | H2O + IMP -> Phosphate + Inosine | cytosol | 3.1.3.5, 3.1.3.99 | JT25_RS16015 and JT25_RS03580 | -
IMP:NAD+ oxidoreductase | H2O + NAD + IMP <-> NADH + H+ + XMP | cytosol | 1.1.1.205 | JT25_RS09675 | -
Xanthosine-5'-phosphate:L-glutamine amido-ligase (AMP-forming) | H2O + ATP + L-Glutamine + XMP -> PPi + AMP + L-Glutamate + 3 H+ + GMP | cytosol | 6.3.5.2 | JT25_RS09685 | -
Guanosine 5'-monophosphate phosphohydrolase | H2O + GMP -> Phosphate + Guanosine | cytosol | 3.1.3.5 | JT25_RS16015 and JT25_RS03580 | -
ATP:GMP phosphotransferase | ATP + H+ + GMP <-> ADP + GDP | cytosol | 2.7.4.8 | JT25_RS10715 | -
Xanthosine 5'-phosphate phosphohydrolase | H2O + XMP -> Phosphate + Xanthosine | cytosol | 3.1.3.5 | JT25_RS16015 and JT25_RS03580 | -
1-(5-Phospho-D-ribosyl)-5-amino-4-imidazolecarboxylate carboxy-lyase | H+ + 5'-Phosphoribosyl-4-carboxy-5-aminoimidazole -> CO2 + AIR | cytosol | 4.1.1.21 | (JT25_RS21275 and JT25_RS21270) or JT25_RS21270 or JT25_RS21275 | -
2-(Formamido)-N1-(5-phosphoribosyl)acetamidine cyclo-ligase (ADP-forming) | ATP + 5'-Phosphoribosylformylglycinamidine <-> ADP + Phosphate + H+ + AIR | cytosol | 6.3.3.1 | JT25_RS16380 | -
2'-Deoxyguanosine 5'-monophosphate phosphohydrolase | H2O + dGMP -> Phosphate + Deoxyguanosine | cytosol | 3.1.3.5 | JT25_RS16015 and JT25_RS03580 | -
rxn04457 | 5-Hydroxy-2-oxo-4-ureido-2,5-dihydro-1H-imidazole-5-carboxylate -> CO2 + (R)-Allantoin | cytosol | - | - | -
AMP:diphosphate phospho-D-ribosyltransferase | PRPP + Adenine -> PPi + AMP + H+ | cytosol | 2.4.2.7, 2.4.2.8 | JT25_RS15490 | -
5-phosphoribosylamine:diphosphate phospho-alpha-D-ribosyltransferase (glutamate-amidating) | H2O + L-Glutamine + PRPP -> PPi + L-Glutamate + H+ + 5-Phosphoribosylamine | cytosol | 2.4.2.14 | JT25_RS20740 | -
5-Phospho-D-ribosylamine:glycine ligase (ADP-forming) | ATP + Glycine + 5-Phosphoribosylamine -> ADP + Phosphate + H+ + GAR | cytosol | 6.3.4.13 | JT25_RS05075 | -
ATP:GDP phosphotransferase | ATP + GDP <-> ADP + GTP | cytosol | 2.7.4.6 | JT25_RS04420 | -
Adenosine 5'-monophosphate phosphohydrolase | H2O + AMP <-> Phosphate + Adenosine | cytosol | 3.1.3.5 | JT25_RS16015 and JT25_RS03580 | -
Adenosine aminohydrolase | H2O + H+ + Adenosine -> NH3 + Inosine | cytosol | 3.5.4.4 | JT25_RS17750 | -
P1,P4-bis(5'-adenosyl)-tetraphosphate nucleotidebisphosphohydrolase | H2O + AppppA -> 2 ADP | cytosol | 3.6.1.41 | JT25_RS06825 and JT25_RS08835 | -
ATP:(d)GMP phosphotransferase | ATP + H+ + dGMP <-> ADP + dGDP | cytosol | 2.7.4.12, 2.7.4.8 | JT25_RS10715 | -
ATP:dGDP phosphotransferase | ATP + dGDP <-> ADP + dGTP | cytosol | 2.7.4.6 | JT25_RS04420 | -
GMP:diphosphate 5-phospho-alpha-D-ribosyltransferase | PRPP + Guanine -> PPi + H+ + GMP | cytosol | 2.4.2.22, 2.4.2.7, 2.4.2.8 | JT25_RS19595 | -
1-(5-Phosphoribosyl)-5-amino-4-carboxyimidazole:L-aspartate ligase (ADP-forming) | ATP + L-Aspartate + 5'-Phosphoribosyl-4-carboxy-5-aminoimidazole -> ADP + Phosphate + H+ + SAICAR | cytosol | 6.3.2.6 | JT25_RS07155 | -
ATP:IDP phosphotransferase | ATP + IDP <-> ADP + ITP | cytosol | 2.7.4.6 | JT25_RS04420 | -
ADPribose ribophosphohydrolase | H2O + ADPribose -> AMP + 2 H+ + ribose-5-phosphate | cytosol | 3.6.1.-, 3.6.1.13, 3.6.1.21 | JT25_RS11535 and JT25_RS04640 and JT25_RS15700 | -
ATP:sulfate adenylyltransferase | ATP + Sulfate <-> PPi + APS | cytosol | 2.7.7.4 | JT25_RS13765 or JT25_RS13750 | -
ATP:adenylylsulfate 3'-phosphotransferase | ATP + APS <-> ADP + 3-phosphoadenylylsulfate + H+ | cytosol | 2.7.1.25 | JT25_RS05055 | -
ATP:GTP 3'-diphosphotransferase | ATP + GTP <-> AMP + 2 H+ + Guanosine 5'-triphosphate,3'-diphosphate | cytosol | 2.7.6.5 | JT25_RS04000 or JT25_RS00275 | -
ATP diphosphate-lyase (cyclizing; 3',5'-cyclic-AMP-forming) | ATP -> PPi + H+ + cAMP | cytosol | 4.6.1.1 | (JT25_RS10255 and JT25_RS16060 and JT25_RS20135 and JT25_RS21590 and JT25_RS00670) or (JT25_RS10255 and JT25_RS16060 and JT25_RS20135 and JT25_RS21590 and JT25_RS00670) | -
Urea amidohydrolase | H2O + 2 H+ + Urea -> CO2 + 2 NH3 | cytosol | 3.5.1.5 | (JT25_RS16770 and JT25_RS16760 and JT25_RS16765) or (JT25_RS16740 and JT25_RS16795 and JT25_RS16745 and JT25_RS16735) | -
ATP:dAMP phosphotransferase | ATP + H+ + dAMP <-> ADP + dADP | cytosol | 2.7.4.11, 2.7.4.3 | JT25_RS14060 | -
ATP:dADP phosphotransferase | ATP + dADP <-> ADP + dATP | cytosol | 2.7.4.6 | JT25_RS04420 | -
5'-Phosphoribosylformylglycinamide:L-glutamine amido-ligase (ADP-forming) | H2O + ATP + L-Glutamine + N-Formyl-GAR -> ADP + Phosphate + L-Glutamate + H+ + 5'-Phosphoribosylformylglycinamidine | cytosol | 6.3.5.3 | JT25_RS21170 | -
2'-Deoxyadenosine 5'-monophosphate phosphohydrolase | H2O + dAMP -> Phosphate + Deoxyadenosine | cytosol | 3.1.3.5 | JT25_RS16015 and JT25_RS03580 | -
Deoxyadenosine aminohydrolase | H2O + H+ + Deoxyadenosine -> NH3 + Deoxyinosine | cytosol | 3.5.4.4 | JT25_RS17750 | -
Guanine aminohydrolase | H2O + H+ + Guanine -> NH3 + XAN | cytosol | 3.5.4.3 | JT25_RS05860 | -
XMP:pyrophosphate phosphoribosyltransferase | PRPP + XAN -> PPi + H+ + XMP | cytosol | 2.4.2.22, 2.4.2.8 | JT25_RS19595 | -
2'-Deoxyguanosine 5'-triphosphate:oxydized-thioredoxin 2'-oxidoreductase | GTP + trdrd -> H2O + dGTP + trdox | cytosol | 1.17.4.2 | - | -
2'-Deoxyadenosine 5'-triphosphate:oxydized-thioredoxin 2'-oxidoreductase | ATP + trdrd -> H2O + dATP + trdox | cytosol | 1.17.4.2 | - | -

Genes: JT25_RS19595, JT25_RS04030, JT25_RS05055, JT25_RS00275, JT25_RS14060, JT25_RS10405, JT25_RS16015, JT25_RS03580, JT25_RS21275, JT25_RS21270, JT25_RS09685, JT25_RS15490, JT25_RS20740, JT25_RS04420, JT25_RS17105, JT25_RS06825, JT25_RS08835, JT25_RS10715, JT25_RS07155, JT25_RS05070, JT25_RS11535, JT25_RS04640, JT25_RS15700, JT25_RS05075, JT25_RS13765, JT25_RS13750, JT25_RS04000, JT25_RS10255, JT25_RS16060, JT25_RS20135, JT25_RS21590, JT25_RS00670, JT25_RS16770, JT25_RS16760, JT25_RS16765, JT25_RS16740, JT25_RS16795, JT25_RS16745, JT25_RS16735, JT25_RS16380, JT25_RS09675, JT25_RS21170, JT25_RS05860, JT25_RS17750

Subsystem: Purine metabolism